A KEGG organism pathway
Organism: Halobacterium sp. NMX12-1 (Prokaryotes > Archaea > Methanobacteriota > Halobacterium)
Derived from the reference map by orthology, which does not show that the pathway is active here.
Only part of this genome's gene assignments is listed here.

[Reactions]
* Glycerone phosphate => D-Glyceraldehyde 3-phosphate. D-Glyceraldehyde 3-phosphate <=> Glycerone phosphate (R01015, EC 5.3.1.1). Catalysed by triosephosphate isomerase (TIM): tpiA (ABSL23_10905).

The pathway described above: Inositol phosphate metabolism - Halobacterium sp. NMX12-1
KEGG pathway hanx00562
Class: Metabolism > Carbohydrate metabolism
